KBase model GCF_000816185.1: Oxidative Phosphorylation
Organism: Campylobacter insulaenigrae NCTC 12927
6 reactions and 9 genes.
The model file names no subsystems; reactions are grouped by the subsystem or pathway that their identifiers have in BiGG, VMH, KEGG or MetaCyc, so a group may be only a fragment of its pathway.

- FADH2 + Ubiquinone-8 -> FAD + H+ + Ubiquinol-8 in the cytosol. succinate dehyrdogenase, encoded by CINS_RS01650 and CINS_RS01645.
- NADH + H+ + 2-Demethylmenaquinone 8 -> NAD + 2-Demethylmenaquinol 8 in the cytosol. quinone reductase (EC 1.6.5.2, 1.6.5.3), encoded by CINS_RS04350.
- 2 H+ [cytosol] + Nitrate [cytosol] + Ubiquinol-8 [cytosol] -> H2O [cytosol] + 2 H+ [extracellular space] + Nitrite [cytosol] + Ubiquinone-8 [cytosol]. Nitrate reductase (Ubiquinol-8) (EC 1.7.99.4), encoded by napA [CINS_RS04885] or (napG [CINS_RS04880] and CINS_RS04870 and napH [CINS_RS04875]).
- 2 H+ [cytosol] + Nitrate [cytosol] + Menaquinol 8 [cytosol] <-> H2O [cytosol] + 2 H+ [extracellular space] + Nitrite [cytosol] + Menaquinone 8 [cytosol]. Nitrate reductase (Menaquinol-8), encoded by napA [CINS_RS04885].
- NADH + H+ + Menaquinone 8 -> NAD + Menaquinol 8 in the cytosol. NADH dehydrogenase (menaquinone-8 & 0 protons) (EC 1.6.5.3), encoded by CINS_RS04350.
- 0.5 O2 [cytosol] + 2 H+ [cytosol] + Menaquinol 8 [cytosol] -> H2O [cytosol] + 2 H+ [extracellular space] + Menaquinone 8 [cytosol]. cytochrome oxidase bd (menaquinol-8: 2 protons), encoded by CINS_RS05280 or petA [CINS_RS05285].